Sulfur metabolism in Escherichia coli KTE155
Subsystem of AGORA2 Escherichia coli KTE155, a genome-scale metabolic model of Escherichia coli KTE155, version 2.01. It holds 13 reactions and 20 genes.

1. S-Alkyl-L-cysteine S-oxide alkyl-sulfenate-lyase
   S-Alkyl-L-cysteine S-oxide <=> 2-aminoacrylic acid + Alkyl sulfenate  (cytosol)
   Genes: A319_RS04940

2. Adenosine phosphosulfate reductase (Menaquinol), EC 1.8.4.8
   Menaquinol 8 + Phosphoadenosine phosphosulfate => 2 H+ + Menaquinone 8 + adenosine 3,5-bismonophosphate(4-) + Sulfite  (cytosol)
   Genes: 1182729.3.3175_12.peg

3. sulfite reductase (NADPH2), EC 1.8.1.2
   5 H+ + 3 NADPH + Sulfite => 3 H2O + Hydrogen sulfide + 3 NADP+  (cytosol)
   Genes: 1182729.3.3176_14.peg or 1182729.3.3177_15.peg

4. Thiosulfate thiol sulfurtransferase
   2 Reduced glutathione + thiosulfate(2-) <=> Oxidized glutathione + Hydrogen sulfide + Sulfite  (cytosol)
   Genes: WP_000577988.1

5. Thiosulfate Sulfurtransferase, EC 2.8.1.1
   hydrogen cyanide + thiosulfate(2-) <=> H+ + Sulfite + thiocyanate  (cytosol)
   Genes: A319_RS02920

6. thiol-containing-reductant:hydroperoxide oxidoreductase
   2 Aryl thiol + Hydroperoxide <=> H2O + alcohol + Oxidized thiol-containing reductant (R-S-S-R)  (cytosol)
   Genes: WP_001068682.1

7. S-Methyl-3-phospho-1-thio-D-glycerate phosphohydrolase
   H2O + S-Methyl-3-phospho-1-thio-D-glycerate <=> H+ + S-Methyl-1-thio-D-glycerate + phosphate  (cytosol)
   Genes: WP_001573067.1 or A319_RS03115

8. Sulfoacetaldehyde acetyltransferase, EC 2.3.3.15
   phosphate + Sulfoacetaldehyde => Acetyl phosphate + H+ + Sulfite  (cytosol)
   Genes: WP_001285927.1 or A319_RS17880

9. Sulfate adenyltransferase, EC 2.7.7.4
   ATP + GTP + H2O + sulfate => 5-adenylyl sulfate(2-) + GDP + phosphate + Diphosphate  (cytosol)
   Genes: A319_RS06295 and (A319_RS06290 or WP_000372108.1)

10. Taurine dioxygenase, EC 1.14.11.17
   2-Oxoglutarate + O2 + Taurine => Aminoacetaldehyde + CO2 + H+ + Sulfite + Succinate  (cytosol)
   Genes: A319_RS17725

11. FMN-dependent monooxygenase taurine
   Reduced FMN + O2 + Taurine => Aminoacetaldehyde + FMN + H2O + H+ + Sulfite  (cytosol)
   Genes: WP_000056006.1 or A319_RS16870

12. AMP,sulfite:thioredoxin-disulfide oxidoreductase(adenosine-5-phosphosulfate-forming), EC 1.8.4.10
   H2O + Phosphoadenosine phosphosulfate + Reduced thioredoxin => AMP + 2 H+ + phosphate + Sulfite + Oxidized thioredoxin  (cytosol)
   Genes: A319_RS06230 and unknown gene

13. Thioredoxin reductase (EC 1.8.1.9)
   H+ + NADPH + Oxidized thioredoxin <=> NADP+ + Reduced thioredoxin  (cytosol)
   Genes: WP_000537418.1 or A319_RS12835